Generated by homology with MetaCyc database (JunGeng/Microbiota-D3): stachyose degradation
Organism: Lachnospiraceae bacterium 1 4 56FAA
3 reactions and 3 genes.

reaction | equation | compartment | EC | gene rule | PMID
RXN-11502: raffinose alpha-galactosidase;raffinose galactohydrolase | raffinose + H2O -> alpha-D-galactopyranose + sucrose | system | - | WP_009267311.1 | 16662141
GALACTOKIN-RXN: galactokinase | alpha-D-galactopyranose + ATP <-> ADP + alpha-D-galactose 1-phosphate + H+ | system | 2.7.1.6 | WP_009266459.1 | -
UDPGLUCEPIM-RXN: UDP-glucose 4-epimerase;UDP-galactose 4-epimerase;UDP-D-glucose/UDP-D-galactose 4-epimerase;UDP-glucose-4-epimerase | UDP-alpha-D-glucose <-> UDP-alpha-D-galactose | system | 5.1.3.2 | WP_009268216.1 | -

Genes: WP_009266459.1, WP_009267311.1, WP_009268216.1